A KEGG organism pathway
Organism: Saccharolobus solfataricus SARC-C (Prokaryotes > Archaea > Thermoproteota > Saccharolobus)
Projected from a reference pathway through KEGG orthologs, so not all of it need apply to this organism.

Reaction sequence 1
Step 1: Propanoyl-CoA => (S)-Methylmalonyl-CoA. ATP + Propanoyl-CoA + HCO3- <=> ADP + Orthophosphate + (S)-Methylmalonyl-CoA (R01859, EC 6.4.1.3). Catalysed by acetyl-CoA/propionyl-CoA carboxylase: SULC_0260; acetyl-CoA/propionyl-CoA carboxylase: SULC_0258; biotin carboxyl carrier protein: SULC_0259.
Step 2: (S)-Methylmalonyl-CoA <=> (R)-Methylmalonyl-CoA. (R)-Methylmalonyl-CoA <=> (S)-Methylmalonyl-CoA (R02765, EC 5.1.99.1). Catalysed by methylmalonyl-CoA/ethylmalonyl-CoA epimerase: mce (SULC_0222).
Step 3: (R)-Methylmalonyl-CoA <=> Succinyl-CoA (R00833, EC 5.4.99.2). Catalysed by methylmalonyl-CoA mutase, N-terminal domain: SULC_0221; methylmalonyl-CoA mutase, C-terminal domain: SULC_0077.

Further reactions
- Propenoyl-CoA <=> 3-Hydroxypropionyl-CoA. 3-Hydroxypropionyl-CoA <=> Propenoyl-CoA + H2O (R03045, EC 4.2.1.17). Catalysed by enoyl-CoA hydratase: SULC_0428.
- 2-Methylcitrate => (Z)-But-2-ene-1,2,3-tricarboxylate. 2-Methylcitrate <=> (Z)-But-2-ene-1,2,3-tricarboxylate + H2O (R04424, EC 4.2.1.79). Catalysed by 2-methylcitrate dehydratase: SULC_0390.
- (Z)-But-2-ene-1,2,3-tricarboxylate <=> (2S,3R)-3-Hydroxybutane-1,2,3-tricarboxylate. (2S,3R)-3-Hydroxybutane-1,2,3-tricarboxylate <=> (Z)-But-2-ene-1,2,3-tricarboxylate + H2O (R04425, EC 4.2.1.99). Catalysed by aconitate hydratase A / 2-methylisocitrate dehydratase: acnA (SULC_2099).
- (2S,3R)-3-Hydroxybutane-1,2,3-tricarboxylate <=> Succinate. (2S,3R)-3-Hydroxybutane-1,2,3-tricarboxylate <=> Pyruvate + Succinate (R00409, EC 4.1.3.30). Catalysed by methylisocitrate lyase: prpB (SULC_0391).
- Propanoyl-CoA <=> Propionyladenylate. Propionyladenylate + CoA <=> AMP + Propanoyl-CoA (R00926, EC 6.2.1.1). Catalysed by acetyl-CoA synthetase: SULC_0033, acs (SULC_0658), SULC_2721, SULC_2807.
- Propionyladenylate <=> Propanoate. ATP + Propanoate <=> Diphosphate + Propionyladenylate (R01354, EC 6.2.1.1). Catalysed by acetyl-CoA synthetase: SULC_0033, acs, SULC_2721, SULC_2807.
- Propanoate <=> Propanoyl-CoA. ATP + Propanoate + CoA <=> ADP + Orthophosphate + Propanoyl-CoA (R00920, EC 6.2.1.13). Catalysed by acetate---CoA ligase (ADP-forming): SULC_2616.
- Propanoyl-CoA => 2-Oxobutanoate. 2 Oxidized ferredoxin + 2-Oxobutanoate + CoA <=> 2 Reduced ferredoxin + Propanoyl-CoA + CO2 + 2 H+ (R01199, EC 1.2.7.1). Catalysed by pyruvate ferredoxin oxidoreductase alpha subunit: SULC_0559, SULC_2867; pyruvate ferredoxin oxidoreductase beta subunit: SULC_0558, SULC_2203, SULC_2868; pyruvate ferredoxin oxidoreductase delta subunit: SULC_0560, SULC_2205, SULC_2866; pyruvate ferredoxin oxidoreductase gamma subunit: SULC_0561, SULC_2206.
- Enzyme N6-(dihydrolipoyl)lysine => Enzyme N6-(lipoyl)lysine. Enzyme N6-(dihydrolipoyl)lysine + NAD+ <=> Enzyme N6-(lipoyl)lysine + NADH + H+ (R07618, EC 1.8.1.4). Catalysed by dihydrolipoyl dehydrogenase: SULC_0364, SULC_2125, SULC_2387, SULC_2418.
- beta-Alanine <=> 3-Oxopropanoate. beta-Alanine + 2-Oxoglutarate <=> 3-Oxopropanoate + L-Glutamate (R00908, EC 2.6.1.19). Catalysed by 4-aminobutyrate aminotransferase: SULC_0983.
- Acetyl-CoA => Malonyl-CoA. ATP + Acetyl-CoA + HCO3- <=> ADP + Orthophosphate + Malonyl-CoA (R00742, EC 6.4.1.2). Catalysed by acetyl-CoA/propionyl-CoA carboxylase: SULC_0260; acetyl-CoA/propionyl-CoA carboxylase: SULC_0258; biotin carboxyl carrier protein: SULC_0259.
- Succinate <=> Succinyl-CoA. ATP + Succinate + CoA <=> ADP + Orthophosphate + Succinyl-CoA (R00405, EC 6.2.1.5). Catalysed by succinyl-CoA synthetase alpha subunit: sucD (SULC_0285); succinyl-CoA synthetase beta subunit: SULC_0284.

Compounds on the reference map, across all species
Acetyl-CoA; Succinate; Thiamin diphosphate; Malonyl-CoA; Succinyl-CoA; beta-Alanine; Propanoyl-CoA; 2-Oxobutanoate; Glycerone phosphate; Propanoate; (S)-Lactate; 3-Oxopropanoate; (S)-Lactaldehyde; Propanal; Acrylic acid; Methylglyoxal; Propane-1,2-diol; (S)-Methylmalonyl-CoA; Propynoate; Lactoyl-CoA; Propenoyl-CoA; 3-Hydroxypropanoate; (R)-Methylmalonyl-CoA; Methylmalonate; 2-Methylcitrate; beta-Alanyl-CoA; Propanoyl phosphate; (Z)-But-2-ene-1,2,3-tricarboxylate; (2S,3R)-3-Hydroxybutane-1,2,3-tricarboxylate; Hydroxyacetone; 3-Hydroxypropionyl-CoA; Propane-1-ol; Propionyladenylate; 2-Hydroxybutanoic acid; 3-Oxopropionyl-CoA; (S)-Methylmalonate semialdehyde; Enzyme N6-(lipoyl)lysine; Enzyme N6-(dihydrolipoyl)lysine; 2-(alpha-Hydroxypropyl)thiamine diphosphate; Enzyme N6-(S-propyldihydrolipoyl)lysine; 2-Methyl-trans-aconitate

This pathway is Propanoate metabolism - Saccharolobus solfataricus SARC-C.
KEGG pathway ssof00640
Class: Metabolism > Carbohydrate metabolism

Modules complete in this genome
- Propanoyl-CoA metabolism, propanoyl-CoA => succinyl-CoA (M00741)

Related pathways
- Glycolysis / Gluconeogenesis; Citrate cycle (TCA cycle); Glycine, serine and threonine metabolism; Cysteine and methionine metabolism; Valine, leucine and isoleucine degradation; beta-Alanine metabolism; Pyruvate metabolism; C5-Branched dibasic acid metabolism; Pantothenate and CoA biosynthesis
